# PRPP Biosynthesis (SMP0427388)

Organism: Haemophilus influenzae R2846
Category: Metabolite Pathway / Metabolic
Propagated by homology from SMP0000926

## Summary
The biosynthesis of phosphoribosyl pyrophosphate begins as a product of the pentose phosphate and D-ribose 5-phosphate interaction. When catalyzed with a phosphopentomutase, the product is a ribose 1-phosphate. Ribose 1-phosphate can interact spontaneously with ATP resulting in a release of hydrogen ion, ADP and a ribose 1,5-biphosphate. Ribose 1,5-biphosphate is then phosphorylated through a ribose 1,5-bisphosphokinase resulting in the release of ADP and phosphoribosyl pyrophosphate. Phosphoribosyl pyrophosphate will then participate in the purine nucleotides de novo biosynthesis pathway. Alternatively pentose phosphate and D-ribose 5-phosphate's interaction can be phosphorylated through an ATP driven ribose-phosphate diphosphokinase resulting in a release of a hydrogen ion, an AMP and a phosphoribosyl pyrophosphate which will again participate in the purine nucleotides de novo biosynthesis pathway.